# Glycerolipid metabolism - Helicobacter pylori Aklavik86
KEGG pathway hpyk00561
Organism: Helicobacter pylori Aklavik86 (Prokaryotes > Bacteria > Campylobacterota > Helicobacter)
Projected from a reference pathway through KEGG orthologs, so not all of it need apply to this organism.
Class: Metabolism > Lipid metabolism

[Reactions]
- 1-Acyl-sn-glycerol 3-phosphate => Phosphatidate. Phosphatidate + CoA <=> 1-Acyl-sn-glycerol 3-phosphate + Acyl-CoA (R02241, EC 2.3.1.51). Catalysed by 1-acyl-sn-glycerol-3-phosphate acyltransferase: HPAKL86_06510.
- Acyl phosphate + sn-Glycerol 3-phosphate => 1-Acyl-sn-glycerol 3-phosphate. Acyl phosphate + sn-Glycerol 3-phosphate <=> 1-Acyl-sn-glycerol 3-phosphate + Orthophosphate (R12241, EC 2.3.1.275). Catalysed by acyl phosphate:glycerol-3-phosphate acyltransferase: HPAKL86_06945.
- 1,2-Diacyl-sn-glycerol => Phosphatidate. ATP + 1,2-Diacyl-sn-glycerol <=> ADP + Phosphatidate (R02240, EC 2.7.1.107). Catalysed by diacylglycerol kinase (ATP): HPAKL86_03625.
- Glycerol <=> D-Glyceraldehyde. Glycerol + NADP+ <=> D-Glyceraldehyde + NADPH + H+ (R01041, EC 1.1.1.2). Catalysed by alcohol dehydrogenase (NADP+): HPAKL86_05740.
- Acyl-[acyl-carrier protein] => Acyl phosphate. Acyl-[acyl-carrier protein] + Orthophosphate <=> Acyl phosphate + Acyl-carrier protein (R12240, EC 2.3.1.274). Catalysed by phosphate acyltransferase: HPAKL86_05970.
